Model Exported from COBRA Toolbox (francescodc87/Multi-omics-study-of-Planobispora-rosea): Glutamate metabolism
Organism: an organism or community that the file does not name
4 reactions and 6 genes.
The model file names no subsystems; reactions are grouped by the subsystem or pathway that their identifiers have in BiGG, VMH, KEGG or MetaCyc, so a group may be only a fragment of its pathway.

reaction | equation | compartment | EC | gene rule | PMID
GLUDC: Glutamate Decarboxylase | L-Glutamate + H+ => 4-Aminobutanoate + CO2 | cytoplasm | 4.1.1.15 | COBRAProtein359 | -
GLUDxi: glutamate dehydrogenase (NAD, irreversible) | L-Glutamate + H2O + NAD+ => 2-Oxoglutarate + H+ + NADH + Ammonium | cytoplasm | 1.4.1.4 | COBRAProtein515 | -
GLUSx: glutamate synthase (NADH2) | 2-Oxoglutarate + L-Glutamine + H+ + NADH => 2 L-Glutamate + NAD+ | cytoplasm | 1.4.1.14 | COBRAProtein521 or (COBRAProtein521 and COBRAProtein522) | -
GLNS: glutamine synthetase | ATP + L-Glutamate + Ammonium => ADP + L-Glutamine + H+ + Phosphate | cytoplasm | 6.3.1.2 | COBRAProtein518 or COBRAProtein519 | -